Transport [er, g] in Saccharomyces cerevisiae S288C
Subsystem of The Consensus Genome-Scale Metabolic Model of Yeast (hongzhonglu/digital_cell_course), a genome-scale metabolic model of Saccharomyces cerevisiae S288C. It holds 40 reactions.

reaction | equation | compartment | EC | gene rule | PMID
ceramide-2' (sphinganine:n-C24:0OH) transport | ceramide-2' (C24) [endoplasmic reticulum] <-> ceramide-2' (C24) [Golgi] | several | - | - | 12484746
ceramide-2' (sphinganine:n-C26:0OH) transport | ceramide-2' (C26) [endoplasmic reticulum] <-> ceramide-2' (C26) [Golgi] | several | - | - | 12484746
ceramide-3 (Phytosphingosine:n-C24:0OH) transport | ceramide-3 (C24) [endoplasmic reticulum] <-> ceramide-3 (C24) [Golgi] | several | - | - | 12484746
ceramide-3 (Phytosphingosine:n-C26:0OH) transport | ceramide-3 (C26) [endoplasmic reticulum] <-> ceramide-3 (C26) [Golgi] | several | - | - | 12484746
ceramide transport | ceramide-1 (C24) [Golgi] <-> ceramide-1 (C24) [endoplasmic reticulum] | several | - | - | -
ceramide transport | ceramide-2 (C24) [Golgi] <-> ceramide-2 (C24) [endoplasmic reticulum] | several | - | - | -
ceramide transport | ceramide-4 (C24) [Golgi] <-> ceramide-4 (C24) [endoplasmic reticulum] | several | - | - | -
ceramide transport | ceramide-1 (C26) [Golgi] <-> ceramide-1 (C26) [endoplasmic reticulum] | several | - | - | -
ceramide transport | ceramide-2 (C26) [Golgi] <-> ceramide-2 (C26) [endoplasmic reticulum] | several | - | - | -
ceramide transport | ceramide-4 (C26) [Golgi] <-> ceramide-4 (C26) [endoplasmic reticulum] | several | - | - | -
IPC transport | inositol-P-ceramide A (C24) [Golgi] <-> inositol-P-ceramide A (C24) [endoplasmic reticulum] | several | - | - | -
IPC transport | inositol-P-ceramide B (C24) [Golgi] <-> inositol-P-ceramide B (C24) [endoplasmic reticulum] | several | - | - | -
IPC transport | inositol-P-ceramide B' (C24) [Golgi] <-> inositol-P-ceramide B' (C24) [endoplasmic reticulum] | several | - | - | -
IPC transport | inositol-P-ceramide C (C24) [Golgi] <-> inositol-P-ceramide C (C24) [endoplasmic reticulum] | several | - | - | -
IPC transport | inositol-P-ceramide D (C24) [Golgi] <-> inositol-P-ceramide D (C24) [endoplasmic reticulum] | several | - | - | -
IPC transport | inositol-P-ceramide A (C26) [Golgi] <-> inositol-P-ceramide A (C26) [endoplasmic reticulum] | several | - | - | -
IPC transport | inositol-P-ceramide B (C26) [Golgi] <-> inositol-P-ceramide B (C26) [endoplasmic reticulum] | several | - | - | -
IPC transport | inositol-P-ceramide B' (C26) [Golgi] <-> inositol-P-ceramide B' (C26) [endoplasmic reticulum] | several | - | - | -
IPC transport | inositol-P-ceramide C (C26) [Golgi] <-> inositol-P-ceramide C (C26) [endoplasmic reticulum] | several | - | - | -
IPC transport | inositol-P-ceramide D (C26) [Golgi] <-> inositol-P-ceramide D (C26) [endoplasmic reticulum] | several | - | - | -
M(IP)2C transport | inositol phosphomannosylinositol phosphoceramide A (C24) [Golgi] <-> inositol phosphomannosylinositol phosphoceramide A (C24) [endoplasmic reticulum] | several | - | - | -
M(IP)2C transport | inositol phosphomannosylinositol phosphoceramide B (C24) [Golgi] <-> inositol phosphomannosylinositol phosphoceramide B (C24) [endoplasmic reticulum] | several | - | - | -
M(IP)2C transport | inositol phosphomannosylinositol phosphoceramide B' (C24) [Golgi] <-> inositol phosphomannosylinositol phosphoceramide B' (C24) [endoplasmic reticulum] | several | - | - | -
M(IP)2C transport | inositol phosphomannosylinositol phosphoceramide C (C24) [Golgi] <-> inositol phosphomannosylinositol phosphoceramide C (C24) [endoplasmic reticulum] | several | - | - | -
M(IP)2C transport | inositol phosphomannosylinositol phosphoceramide D (C24) [Golgi] <-> inositol phosphomannosylinositol phosphoceramide D (C24) [endoplasmic reticulum] | several | - | - | -
M(IP)2C transport | inositol phosphomannosylinositol phosphoceramide A (C26) [Golgi] <-> inositol phosphomannosylinositol phosphoceramide A (C26) [endoplasmic reticulum] | several | - | - | -
M(IP)2C transport | inositol phosphomannosylinositol phosphoceramide B (C26) [Golgi] <-> inositol phosphomannosylinositol phosphoceramide B (C26) [endoplasmic reticulum] | several | - | - | -
M(IP)2C transport | inositol phosphomannosylinositol phosphoceramide B' (C26) [Golgi] <-> inositol phosphomannosylinositol phosphoceramide B' (C26) [endoplasmic reticulum] | several | - | - | -
M(IP)2C transport | inositol phosphomannosylinositol phosphoceramide C (C26) [Golgi] <-> inositol phosphomannosylinositol phosphoceramide C (C26) [endoplasmic reticulum] | several | - | - | -
M(IP)2C transport | inositol phosphomannosylinositol phosphoceramide D (C26) [Golgi] <-> inositol phosphomannosylinositol phosphoceramide D (C26) [endoplasmic reticulum] | several | - | - | -
MIPC transport | mannosylinositol phosphorylceramide A (C24) [Golgi] <-> mannosylinositol phosphorylceramide A (C24) [endoplasmic reticulum] | several | - | - | -
MIPC transport | mannosylinositol phosphorylceramide B (C24) [Golgi] <-> mannosylinositol phosphorylceramide B (C24) [endoplasmic reticulum] | several | - | - | -
MIPC transport | mannosylinositol phosphorylceramide B' (C24) [Golgi] <-> mannosylinositol phosphorylceramide B' (C24) [endoplasmic reticulum] | several | - | - | -
MIPC transport | mannosylinositol phosphorylceramide C (C24) [Golgi] <-> mannosylinositol phosphorylceramide C (C24) [endoplasmic reticulum] | several | - | - | -
MIPC transport | mannosylinositol phosphorylceramide D (C24) [Golgi] <-> mannosylinositol phosphorylceramide D (C24) [endoplasmic reticulum] | several | - | - | -
MIPC transport | mannosylinositol phosphorylceramide A (C26) [Golgi] <-> mannosylinositol phosphorylceramide A (C26) [endoplasmic reticulum] | several | - | - | -
MIPC transport | mannosylinositol phosphorylceramide B (C26) [Golgi] <-> mannosylinositol phosphorylceramide B (C26) [endoplasmic reticulum] | several | - | - | -
MIPC transport | mannosylinositol phosphorylceramide B' (C26) [Golgi] <-> mannosylinositol phosphorylceramide B' (C26) [endoplasmic reticulum] | several | - | - | -
MIPC transport | mannosylinositol phosphorylceramide C (C26) [Golgi] <-> mannosylinositol phosphorylceramide C (C26) [endoplasmic reticulum] | several | - | - | -
MIPC transport | mannosylinositol phosphorylceramide D (C26) [Golgi] <-> mannosylinositol phosphorylceramide D (C26) [endoplasmic reticulum] | several | - | - | -